Pathway: Carbon metabolism - Campylobacter jejuni subsp. doylei 269.97
KEGG pathway cjd01200
Organism: Campylobacter jejuni subsp. doylei 269.97 (Prokaryotes > Bacteria > Campylobacterota > Campylobacter)
Derived from the reference map by orthology, which does not show that the pathway is active here.
Class: Pathway map

Carbon metabolism is the most basic aspect of life. This map presents an overall view of central carbon metabolism, where the number of carbons is shown for each compound denoted by a circle, excluding a cofactor (CoA, CoM, THF, or THMPT) that is replaced by an asterisk. The map contains carbon utilization pathways of glycolysis (map00010), pentose phosphate pathway (map00030), and citrate cycle (map00020), and six known carbon fixation pathways (map00710 and map00720) as well as some pathways of methane metabolism (map00680). The six carbon fixation pathways are: (1) reductive pentose phosphate cycle (Calvin cycle) in plants and cyanobacteria that perform oxygenic photosynthesis, (2) reductive citrate cycle in photosynthetic green sulfur bacteria and some chemolithoautotrophs, (3) 3-hydroxypropionate bi-cycle in photosynthetic green nonsulfur bacteria, two variants of 4-hydroxybutyrate pathways in Crenarchaeota called (4) hydroxypropionate-hydroxybutyrate cycle and (5) dicarboxylate-hydroxybutyrate cycle, and (6) reductive acetyl-CoA pathway in methanogenic bacteria.

[Glycolysis, core module involving three-carbon compounds (module M00002, complete in this genome)]
Step 1: Glycerone phosphate <=> D-Glyceraldehyde 3-phosphate. D-Glyceraldehyde 3-phosphate <=> Glycerone phosphate (R01015, EC 5.3.1.1). Catalysed by triosephosphate isomerase (TIM): tpiA (JJD26997_1735).
Step 2: D-Glyceraldehyde 3-phosphate <=> 3-Phospho-D-glyceroyl phosphate. D-Glyceraldehyde 3-phosphate + Orthophosphate + NAD+ <=> 3-Phospho-D-glyceroyl phosphate + NADH + H+ (R01061, EC 1.2.1.12). Catalysed by glyceraldehyde 3-phosphate dehydrogenase (phosphorylating): gapA (JJD26997_1737).
Step 3: 3-Phospho-D-glyceroyl phosphate <=> 3-Phospho-D-glycerate. ATP + 3-Phospho-D-glycerate <=> ADP + 3-Phospho-D-glyceroyl phosphate (R01512, EC 2.7.2.3). Catalysed by phosphoglycerate kinase: pgk (JJD26997_1736).
Step 4: 3-Phospho-D-glycerate <=> 2-Phospho-D-glycerate. 2-Phospho-D-glycerate <=> 3-Phospho-D-glycerate (R01518, EC 5.4.2.12). Catalysed by 2,3-bisphosphoglycerate-independent phosphoglycerate mutase: pgm (JJD26997_1510).
Step 5: 2-Phospho-D-glycerate <=> Phosphoenolpyruvate. 2-Phospho-D-glycerate <=> Phosphoenolpyruvate + H2O (R00658, EC 4.2.1.11). Catalysed by enolase 1/2/3: eno (JJD26997_2046).
Step 6: Phosphoenolpyruvate => Pyruvate. ATP + Pyruvate <=> ADP + Phosphoenolpyruvate (R00200, EC 2.7.1.40). Catalysed by pyruvate kinase: pyk (JJD26997_1566).

[Pentose phosphate pathway, non-oxidative phase, fructose-6P => ribose-5P (module M00007, complete in this genome)]
Step 1: D-Fructose 6-phosphate + D-Glyceraldehyde 3-phosphate <=> D-Erythrose 4-phosphate + D-Xylulose 5-phosphate (R01067, EC 2.2.1.1). Catalysed by transketolase: tkt (JJD26997_2005).
Step 2: D-Erythrose 4-phosphate + D-Fructose 6-phosphate <=> Sedoheptulose 7-phosphate + D-Glyceraldehyde 3-phosphate. Sedoheptulose 7-phosphate + D-Glyceraldehyde 3-phosphate <=> D-Erythrose 4-phosphate + D-Fructose 6-phosphate (R08575, EC 2.2.1.2). Catalysed by transaldolase: tal (JJD26997_1690).
Step 3: Sedoheptulose 7-phosphate + D-Glyceraldehyde 3-phosphate <=> D-Ribose 5-phosphate + D-Xylulose 5-phosphate (R01641, EC 2.2.1.1). Catalysed by transketolase: tkt.
Step 4: D-Xylulose 5-phosphate <=> D-Ribulose 5-phosphate. D-Ribulose 5-phosphate <=> D-Xylulose 5-phosphate (R01529, EC 5.1.3.1). Catalysed by ribulose-phosphate 3-epimerase: rpe (JJD26997_1488).
Step 5: D-Ribulose 5-phosphate <=> D-Ribose 5-phosphate. D-Ribose 5-phosphate <=> D-Ribulose 5-phosphate (R01056, EC 5.3.1.6). Catalysed by ribose 5-phosphate isomerase B: rpiB (JJD26997_0889).

[Entner-Doudoroff pathway, glucose-6P => glyceraldehyde-3P + pyruvate (module M00008, complete in this genome)]
Step 1: beta-D-Glucose 6-phosphate => D-Glucono-1,5-lactone 6-phosphate. beta-D-Glucose 6-phosphate + NADP+ <=> D-Glucono-1,5-lactone 6-phosphate + NADPH + H+ (R02736, EC 1.1.1.363, 1.1.1.49). Catalysed by glucose-6-phosphate 1-dehydrogenase: zwf (JJD26997_1270).
Step 2: D-Glucono-1,5-lactone 6-phosphate => 6-Phospho-D-gluconate. D-Glucono-1,5-lactone 6-phosphate + H2O <=> 6-Phospho-D-gluconate (R02035, EC 3.1.1.31). Catalysed by 6-phosphogluconolactonase: pgl (JJD26997_1269).
Step 3: 6-Phospho-D-gluconate => 2-Dehydro-3-deoxy-6-phospho-D-gluconate. 6-Phospho-D-gluconate <=> 2-Dehydro-3-deoxy-6-phospho-D-gluconate + H2O (R02036, EC 4.2.1.12). Catalysed by phosphogluconate dehydratase: edd (JJD26997_1271).
Step 4: 2-Dehydro-3-deoxy-6-phospho-D-gluconate <=> D-Glyceraldehyde 3-phosphate + Pyruvate (R05605, EC 4.1.2.14). Catalysed by 2-dehydro-3-deoxyphosphogluconate aldolase / (4S)-4-hydroxy-2-oxoglutarate aldolase: JJD26997_1272.

[Serine biosynthesis, glycerate-3P => serine (module M00020, complete in this genome)]
Step 1: 3-Phospho-D-glycerate => 3-Phosphonooxypyruvate. 3-Phospho-D-glycerate + NAD+ <=> 3-Phosphonooxypyruvate + NADH + H+ (R01513, EC 1.1.1.95). Catalysed by D-3-phosphoglycerate dehydrogenase / 2-oxoglutarate reductase: serA (JJD26997_0922).
Step 2: 3-Phosphonooxypyruvate => O-Phospho-L-serine. O-Phospho-L-serine + 2-Oxoglutarate <=> 3-Phosphonooxypyruvate + L-Glutamate (R04173, EC 2.6.1.52). Catalysed by phosphoserine aminotransferase: serC (JJD26997_1632).
Step 3: O-Phospho-L-serine => L-Serine. O-Phospho-L-serine + H2O <=> L-Serine + Orthophosphate (R00582, EC 3.1.3.3). Catalysed by phosphoserine phosphatase: serB (JJD26997_1689).

[Citrate cycle, first carbon oxidation, oxaloacetate => 2-oxoglutarate (module M00010, complete in this genome)]
Step 1: Oxaloacetate + Acetyl-CoA <=> Citrate. Citrate + CoA <=> Acetyl-CoA + H2O + Oxaloacetate (R00351, EC 2.3.3.1). Catalysed by citrate synthase: gltA (JJD26997_2055).
Step 2: Citrate => Isocitrate. Citrate <=> cis-Aconitate + H2O (R01325, EC 4.2.1.3). Catalysed by aconitate hydratase 2 / 2-methylisocitrate dehydratase: acnB (JJD26997_0985), acnB (JJD26997_1179). Then: Isocitrate <=> cis-Aconitate + H2O (R01900, EC 4.2.1.3). Catalysed by aconitate hydratase 2 / 2-methylisocitrate dehydratase: acnB. Alternatively: Citrate <=> Isocitrate (R01324, EC 4.2.1.3). Catalysed by aconitate hydratase 2 / 2-methylisocitrate dehydratase: acnB.
Step 3: Isocitrate => 2-Oxoglutarate. Isocitrate + NADP+ <=> Oxalosuccinate + NADPH + H+ (R01899, EC 1.1.1.42). Catalysed by isocitrate dehydrogenase: icd (JJD26997_1399). Then: Oxalosuccinate <=> 2-Oxoglutarate + CO2 (R00268, EC 1.1.1.42). Catalysed by isocitrate dehydrogenase: icd. Alternatively: Isocitrate + NADP+ <=> 2-Oxoglutarate + CO2 + NADPH + H+ (R00267, EC 1.1.1.42). Catalysed by isocitrate dehydrogenase: icd.

[Cysteine biosynthesis, serine => cysteine (module M00021, complete in this genome)]
Step 1: L-Serine => O-Acetyl-L-serine. L-Serine + Acetyl-CoA <=> O-Acetyl-L-serine + CoA (R00586, EC 2.3.1.30). Catalysed by serine O-acetyltransferase: cysE (JJD26997_1249).
Step 2: O-Acetyl-L-serine + Hydrogen sulfide => L-Cysteine. O-Acetyl-L-serine + Hydrogen sulfide <=> L-Cysteine + Acetate (R00897, EC 2.5.1.47). Catalysed by cysteine synthase: cysK (JJD26997_0902).

[Phosphate acetyltransferase-acetate kinase pathway, acetyl-CoA => acetate (module M00579, complete in this genome)]
Step 1: Acetyl-CoA <=> Acetyl phosphate. Acetyl-CoA + Orthophosphate <=> CoA + Acetyl phosphate (R00230, EC 2.3.1.8). Catalysed by phosphate acetyltransferase: pta (JJD26997_1319).
Step 2: Acetyl phosphate <=> Acetate. ATP + Acetate <=> ADP + Acetyl phosphate (R00315, EC 2.7.2.1). Catalysed by acetate kinase: ackA (JJD26997_1318).

[Reductive pentose phosphate cycle (Calvin cycle) (module M00165, partly present)]
Step 1: CO2 + D-Ribulose 1,5-bisphosphate => 3-Phospho-D-glycerate. Reaction R00024. No gene is listed for this step.
Step 2: 3-Phospho-D-glycerate <=> 3-Phospho-D-glyceroyl phosphate. Reaction R01512 (pgk), as in step 3 of module M00002.
Step 3: 3-Phospho-D-glyceroyl phosphate <=> D-Glyceraldehyde 3-phosphate. Reaction R01061 (gapA), as in step 2 of module M00002.
Step 4: D-Glyceraldehyde 3-phosphate <=> Glycerone phosphate. Reaction R01015 (tpiA), as in step 1 of module M00002.
Step 5: D-Glyceraldehyde 3-phosphate + Glycerone phosphate <=> D-Fructose 1,6-bisphosphate. D-Fructose 1,6-bisphosphate <=> Glycerone phosphate + D-Glyceraldehyde 3-phosphate (R01068, EC 4.1.2.13). Catalysed by fructose-bisphosphate aldolase, class II: fbaA (JJD26997_1072).
Step 6: D-Fructose 1,6-bisphosphate => D-Fructose 6-phosphate. D-Fructose 1,6-bisphosphate + H2O <=> D-Fructose 6-phosphate + Orthophosphate (R00762, EC 3.1.3.11). Catalysed by fructose-1,6-bisphosphatase I: fbp (JJD26997_0990).
Step 7: D-Fructose 6-phosphate + D-Glyceraldehyde 3-phosphate <=> D-Erythrose 4-phosphate + D-Xylulose 5-phosphate. Reaction R01067 (tkt), as in step 1 of module M00007.
Step 8: D-Erythrose 4-phosphate + Glycerone phosphate => Sedoheptulose 1,7-bisphosphate. Sedoheptulose 1,7-bisphosphate <=> Glycerone phosphate + D-Erythrose 4-phosphate (R01829, EC 4.1.2.13). Catalysed by fructose-bisphosphate aldolase, class II: fbaA.
Step 9: From the product of step 7: D-Erythrose 4-phosphate + D-Fructose 6-phosphate <=> Sedoheptulose 7-phosphate + D-Glyceraldehyde 3-phosphate. Reaction R08575 (tal), as in step 2 of module M00007.
Step 10: From the product of step 8: Sedoheptulose 1,7-bisphosphate => Sedoheptulose 7-phosphate. Reaction R01845. No gene is listed for this step.
Step 11: Sedoheptulose 7-phosphate + D-Glyceraldehyde 3-phosphate <=> D-Ribose 5-phosphate + D-Xylulose 5-phosphate. Reaction R01641 (tkt), as in step 3 of module M00007.
Step 12: D-Ribose 5-phosphate <=> D-Ribulose 5-phosphate. Reaction R01056 (rpiB), as in step 5 of module M00007.
Step 13: From the product of step 11: D-Xylulose 5-phosphate <=> D-Ribulose 5-phosphate. Reaction R01529 (rpe), as in step 4 of module M00007.
Step 14: D-Ribulose 5-phosphate => D-Ribulose 1,5-bisphosphate. Reaction R01523. No gene is listed for this step.

[Pentose phosphate pathway (Pentose phosphate cycle) (module M00004, partly present)]
Step 1: beta-D-Glucose 6-phosphate => D-Glucono-1,5-lactone 6-phosphate. Reaction R02736 (zwf), as in step 1 of module M00008. Alternatively: beta-D-Glucose 6-phosphate + NAD+ <=> D-Glucono-1,5-lactone 6-phosphate + NADH + H+ (R10907, EC 1.1.1.363). Catalysed by glucose-6-phosphate 1-dehydrogenase: zwf.
Step 2: D-Glucono-1,5-lactone 6-phosphate => 6-Phospho-D-gluconate. Reaction R02035 (pgl), as in step 2 of module M00008.
Step 3: 6-Phospho-D-gluconate => D-Ribulose 5-phosphate. Reaction R01528 or R10221. No gene is listed for this step.
Step 4: D-Ribulose 5-phosphate <=> D-Xylulose 5-phosphate. Reaction R01529 (rpe), as in step 4 of module M00007.
Step 5: From the product of step 3: D-Ribulose 5-phosphate <=> D-Ribose 5-phosphate. Reaction R01056 (rpiB), as in step 5 of module M00007.
Step 6: D-Ribose 5-phosphate + D-Xylulose 5-phosphate <=> Sedoheptulose 7-phosphate + D-Glyceraldehyde 3-phosphate. Reaction R01641 (tkt), as in step 3 of module M00007.
Step 7: Sedoheptulose 7-phosphate + D-Glyceraldehyde 3-phosphate <=> D-Erythrose 4-phosphate + D-Fructose 6-phosphate. Reaction R08575 (tal), as in step 2 of module M00007.
Step 8: D-Erythrose 4-phosphate + D-Xylulose 5-phosphate <=> D-Fructose 6-phosphate + D-Glyceraldehyde 3-phosphate. Reaction R01067 (tkt), as in step 1 of module M00007.
Step 9: D-Fructose 6-phosphate <=> alpha-D-Glucose 6-phosphate. alpha-D-Glucose 6-phosphate <=> D-Fructose 6-phosphate (R13199, EC 5.3.1.9). Catalysed by glucose-6-phosphate isomerase: pgi (JJD26997_1267), pgi (JJD26997_1887).
Step 10: alpha-D-Glucose 6-phosphate <=> beta-D-Glucose 6-phosphate (R02739, EC 5.3.1.9). Catalysed by glucose-6-phosphate isomerase: pgi.

[Citrate cycle (TCA cycle, Krebs cycle) (module M00009, partly present)]
Step 1: Acetyl-CoA + Oxaloacetate <=> Citrate. Reaction R00351 (gltA), as in step 1 of module M00010.
Step 2: Citrate => Isocitrate. Reaction R01325 (acnB), as in step 2 of module M00010. Then: Reaction R01900 (acnB), as in step 2 of module M00010. Alternatively: Reaction R01324 (acnB), as in step 2 of module M00010.
Step 3: Isocitrate => 2-Oxoglutarate. Reaction R01899 (icd), as in step 3 of module M00010. Then: Reaction R00268 (icd), as in step 3 of module M00010. Alternatively: Reaction R00267 (icd), as in step 3 of module M00010.
Step 4: 2-Oxoglutarate + Enzyme N6-(lipoyl)lysine => [Dihydrolipoyllysine-residue succinyltransferase] S-succinyldihydrolipoyllysine. Reaction R00621 then R03316 or R01700. No gene is listed for this step.
Step 5: [Dihydrolipoyllysine-residue succinyltransferase] S-succinyldihydrolipoyllysine => Succinyl-CoA + Enzyme N6-(dihydrolipoyl)lysine. Reaction R02570. No gene is listed for this step.
Step 6: Enzyme N6-(dihydrolipoyl)lysine => Enzyme N6-(lipoyl)lysine. Reaction R07618. No gene is listed for this step.
  Alternative to steps 4-5: 2-Oxoglutarate <=> Succinyl-CoA. 2 Reduced ferredoxin + Succinyl-CoA + CO2 + 2 H+ <=> 2 Oxidized ferredoxin + 2-Oxoglutarate + CoA (R01197, EC 1.2.7.11, 1.2.7.3). Catalysed by 2-oxoglutarate/2-oxoacid ferredoxin oxidoreductase subunit alpha: oorA (JJD26997_1394); 2-oxoglutarate/2-oxoacid ferredoxin oxidoreductase subunit beta: oorB (JJD26997_1393); 2-oxoglutarate ferredoxin oxidoreductase subunit delta: oorD (JJD26997_1395); 2-oxoglutarate ferredoxin oxidoreductase subunit gamma: oorC (JJD26997_1392).
Step 7: Succinyl-CoA <=> Succinate. ATP + Succinate + CoA <=> ADP + Orthophosphate + Succinyl-CoA (R00405, EC 6.2.1.5). Catalysed by succinyl-CoA synthetase alpha subunit: sucD (JJD26997_1396); succinyl-CoA synthetase beta subunit: sucC (JJD26997_1397).
Step 8: Succinate <=> Fumarate. Reaction R02164. No gene is listed for this step.
Step 9: Fumarate <=> (S)-Malate. (S)-Malate <=> Fumarate + H2O (R01082, EC 4.2.1.2). Catalysed by fumarate hydratase, class II: fumC (JJD26997_0285).
Step 10: (S)-Malate => Oxaloacetate. (S)-Malate + NAD+ <=> Oxaloacetate + NADH + H+ (R00342, EC 1.1.1.37). Catalysed by malate dehydrogenase: mdh (JJD26997_1398). Alternatively: (S)-Malate + Quinone <=> Oxaloacetate + Hydroquinone (R00361, EC 1.1.5.4). Catalysed by malate dehydrogenase (quinone): JJD26997_1565.

[Reductive citrate cycle (Arnon-Buchanan cycle) (module M00173, partly present)]
Step 1: Acetyl-CoA <=> Pyruvate. 2 Reduced ferredoxin + Acetyl-CoA + CO2 + 2 H+ <=> 2 Oxidized ferredoxin + Pyruvate + CoA (R01196, EC 1.2.7.1, 1.2.7.11). Catalysed by 2-oxoglutarate/2-oxoacid ferredoxin oxidoreductase subunit alpha: oorA; 2-oxoglutarate/2-oxoacid ferredoxin oxidoreductase subunit beta: oorB; pyruvate-ferredoxin/flavodoxin oxidoreductase: JJD26997_1823. Alternatively: Pyruvate + CoA + Oxidized flavodoxin <=> Acetyl-CoA + CO2 + Reduced flavodoxin (R10866, EC 1.2.8.1). Catalysed by pyruvate-ferredoxin/flavodoxin oxidoreductase: JJD26997_1823.
Step 2: Pyruvate => Phosphoenolpyruvate. Reaction R00199 or R00206. No gene is listed for this step.
Step 3: Phosphoenolpyruvate => Oxaloacetate. Reaction R00345. No gene is listed for this step.
  Alternative to steps 2-3: Pyruvate => Oxaloacetate. ATP + Pyruvate + HCO3- <=> ADP + Orthophosphate + Oxaloacetate (R00344, EC 6.4.1.1). Catalysed by pyruvate carboxylase subunit A: accC-1 (JJD26997_0745); pyruvate carboxylase subunit B: JJD26997_0881.
Step 4: Oxaloacetate <=> (S)-Malate. Reaction R00342 (mdh), as in step 10 of module M00009.
Step 5: (S)-Malate <=> Fumarate. Reaction R01082 (fumC), as in step 9 of module M00009.
Step 6: Fumarate <=> Succinate. Reaction R02164 or R00402. No gene is listed for this step.
Step 7: Succinate <=> Succinyl-CoA. Reaction R00405 (sucD, sucC), as in step 7 of module M00009.
Step 8: Succinyl-CoA <=> 2-Oxoglutarate. Reaction R01197 (oorA, oorB, oorD, oorC), as in the alternative to steps 4-5 of module M00009.
Step 9: 2-Oxoglutarate <=> Isocitrate. Reaction R00267 (icd), as in step 3 of module M00010.
Step 10: Isocitrate => cis-Aconitate. Reaction R01900 (acnB), as in step 2 of module M00010.
Step 11: cis-Aconitate => Citrate. Reaction R01325 (acnB), as in step 2 of module M00010.
Step 12: Citrate => (3S)-Citryl-CoA. Reaction R01322. No gene is listed for this step.
Step 13: (3S)-Citryl-CoA => Oxaloacetate + Acetyl-CoA. Reaction R00354. No gene is listed for this step.

[Further reactions]
  Acetyl-CoA => Malonyl-CoA. ATP + Acetyl-CoA + HCO3- <=> ADP + Orthophosphate + Malonyl-CoA (R00742, EC 6.4.1.2). Catalysed by acetyl-CoA carboxylase, biotin carboxylase subunit: accC-2 (JJD26997_0432); acetyl-CoA carboxylase carboxyl transferase subunit alpha: accA (JJD26997_1494); acetyl-CoA carboxylase carboxyl transferase subunit beta: accD (JJD26997_0140); acetyl-CoA carboxylase biotin carboxyl carrier protein: accB (JJD26997_0431).
  alpha-D-Glucose => alpha-D-Glucose 6-phosphate. ATP + alpha-D-Glucose <=> ADP + alpha-D-Glucose 6-phosphate (R01786, EC 2.7.1.2). Catalysed by glucokinase: glk (JJD26997_1268).
  Hydrogen peroxide => Oxygen. 2 Hydrogen peroxide <=> Oxygen + 2 H2O (R00009, EC 1.11.1.6). Catalysed by catalase: katA (JJD26997_0265).
  Glycine => L-Serine. 5,10-Methylenetetrahydrofolate + Glycine + H2O <=> Tetrahydrofolate + L-Serine (R00945, EC 2.1.2.1). Catalysed by glycine hydroxymethyltransferase: glyA (JJD26997_1555).
  Acetate => Acetyl-CoA. ATP + Acetate + CoA <=> AMP + Diphosphate + Acetyl-CoA (R00235, EC 6.2.1.1). Catalysed by acetyl-CoA synthetase: acs (JJD26997_1889).
  10-Formyltetrahydrofolate => 5,10-Methenyltetrahydrofolate. 5,10-Methenyltetrahydrofolate + H2O <=> 10-Formyltetrahydrofolate + H+ (R01655, EC 3.5.4.9). Catalysed by methylenetetrahydrofolate dehydrogenase (NADP+) / methenyltetrahydrofolate cyclohydrolase: folD (JJD26997_1004).
  5,10-Methenyltetrahydrofolate => 5,10-Methylenetetrahydrofolate. 5,10-Methylenetetrahydrofolate + NADP+ <=> 5,10-Methenyltetrahydrofolate + NADPH (R01220, EC 1.5.1.5). Catalysed by methylenetetrahydrofolate dehydrogenase (NADP+) / methenyltetrahydrofolate cyclohydrolase: folD.
  5,10-Methylenetetrahydrofolate => 5-Methyltetrahydrofolate. 5-Methyltetrahydrofolate + NAD+ <=> 5,10-Methylenetetrahydrofolate + NADH + H+ (R07168, EC 1.5.1.54). Catalysed by methylenetetrahydrofolate reductase (NADH): metF (JJD26997_0527).
  Oxaloacetate => Phosphoenolpyruvate. ATP + Oxaloacetate <=> ADP + Phosphoenolpyruvate + CO2 (R00341, EC 4.1.1.49). Catalysed by phosphoenolpyruvate carboxykinase (ATP): pckA (JJD26997_0882).
  (S)-Malate <=> Pyruvate + CO2. (S)-Malate + NADP+ <=> Pyruvate + CO2 + NADPH + H+ (R00216, EC 1.1.1.40). Catalysed by malate dehydrogenase (oxaloacetate-decarboxylating)(NADP+): JJD26997_0435.
  D-Ribose 5-phosphate <=> 5-Phospho-alpha-D-ribose 1-diphosphate. ATP + D-Ribose 5-phosphate <=> AMP + 5-Phospho-alpha-D-ribose 1-diphosphate (R01049, EC 2.7.6.1). Catalysed by ribose-phosphate pyrophosphokinase: prsA (JJD26997_0896).
  (Z)-But-2-ene-1,2,3-tricarboxylate <=> (2S,3R)-3-Hydroxybutane-1,2,3-tricarboxylate. (2S,3R)-3-Hydroxybutane-1,2,3-tricarboxylate <=> (Z)-But-2-ene-1,2,3-tricarboxylate + H2O (R04425, EC 4.2.1.99). Catalysed by aconitate hydratase 2 / 2-methylisocitrate dehydratase: acnB.
  alpha-D-Glucose 6-phosphate <=> beta-D-Fructose 6-phosphate (R02740, EC 5.3.1.9). Catalysed by glucose-6-phosphate isomerase: pgi.
  L-Serine => Ammonia + Pyruvate. L-Serine <=> Pyruvate + Ammonia (R00220, EC 4.3.1.17, 4.3.1.19). Catalysed by L-serine dehydratase: sdaA (JJD26997_1984); threonine dehydratase: ilvA (JJD26997_1187).
  Formate => CO2. Formate + NAD+ <=> H+ + CO2 + NADH (R00519, EC 1.17.1.9). Catalysed by formate dehydrogenase iron-sulfur subunit: fdhB (JJD26997_1862); formate dehydrogenase subunit gamma: fdhC (JJD26997_1861).

[Modules complete in this genome]
  Serine biosynthesis, glycerate-3P => serine (M00020)
  Cysteine biosynthesis, serine => cysteine (M00021)
  Citrate cycle, first carbon oxidation, oxaloacetate => 2-oxoglutarate (M00010)
  Glycolysis, core module involving three-carbon compounds (M00002)
  PRPP biosynthesis, ribose-5P => PRPP (M00005)
  Pentose phosphate pathway, non-oxidative phase, fructose-6P => ribose-5P (M00007)
  Entner-Doudoroff pathway, glucose-6P => glyceraldehyde-3P + pyruvate (M00008)
  Phosphate acetyltransferase-acetate kinase pathway, acetyl-CoA => acetate (M00579)
  Pyruvate oxidation, pyruvate => acetyl-CoA (M00307)
